796942.0 (lanl/friendlyNets): genome-scale metabolic model of Stomatobaculum longum
File 796942.0.xml in the GitHub repository lanl/friendlyNets.

The model has 865 reactions, 858 metabolites and 529 genes. Metabolites by compartment: cytosol 767, extracellular space 91.
The model file names no subsystems; reactions are grouped by the subsystem or pathway that their identifiers have in BiGG, VMH, KEGG or MetaCyc, so a group may be only a fragment of its pathway.

Subsystems (reactions, genes):
- Reactions with no subsystem: 159, 165
- Transport: 103, 75
- Exchange and demand reactions: 94, 0
- Purine metabolism: 52, 34
- Pyrimidine metabolism: 41, 24
- Porphyrin and chlorophyll metabolism: 29, 14
- Fatty acid biosynthesis: 23, 9
- Phenylalanine, tyrosine and tryptophan biosynthesis: 18, 18
- Glycine, serine and threonine metabolism: 16, 16
- Cysteine and methionine metabolism: 14, 12
- Lysine biosynthesis: 14, 11
- Glycolysis / Gluconeogenesis: 13, 17
- Terpenoid backbone biosynthesis: 13, 7
- Nicotinate and nicotinamide metabolism: 12, 9
- Alanine, aspartate and glutamate metabolism: 12, 15
- Ubiquinone and other terpenoid-quinone biosynthesis: 11, 2
- Amino sugar and nucleotide sugar metabolism: 10, 7
- Valine, leucine and isoleucine biosynthesis: 10, 12
- biotin biosynthesis I: 10, 5
- Riboflavin metabolism: 9, 6
- One carbon pool by folate: 9, 7
- Pantothenate and CoA biosynthesis: 8, 7
- Thiamine metabolism: 8, 7
- Pentose phosphate pathway: 8, 10
- Fatty acid elongation: 7, 2
- Starch and sucrose metabolism: 7, 8
- Galactose metabolism: 7, 11
- Peptidoglycan biosynthesis: 6, 4
- Arginine and proline metabolism: 6, 7
- Valine, leucine and isoleucine degradation: 6, 4
- Vitamin B6 metabolism: 6, 5
- Propanoate metabolism: 6, 8
- Pyruvate metabolism: 6, 8
- Streptomycin biosynthesis: 5, 5
- Methane metabolism: 5, 6
- Histidine metabolism: 5, 5
- Glycerophospholipid metabolism: 5, 2
- Lipopolysaccharide biosynthesis: 5, 4
- Biotin metabolism: 5, 1
- Nitrogen metabolism: 4, 3
- Fructose and mannose metabolism: 4, 4
- Glyoxylate and dicarboxylate metabolism: 3, 5
- Citrate cycle (TCA cycle): 3, 2
- Phenylalanine metabolism: 3, 4
- D-Alanine metabolism: 3, 3
- D-Glutamine and D-glutamate metabolism: 3, 3
- Sulfur metabolism: 3, 1
- superpathway of chorismate metabolism: 3, 0
- ubiquinol-8 biosynthesis (eukaryotic): 3, 0
- glycine biosynthesis II: 3, 0
- Lysine degradation: 2, 1
- Taurine and hypotaurine metabolism: 2, 2
- Fatty Acid Degradation: 2, 2
- Carbon fixation in photosynthetic organisms: 2, 3
- Glutathione metabolism: 2, 3
- ATP biosynthesis: 2, 9
- Glycerolipid metabolism: 2, 2
- Folate biosynthesis: 2, 1
- L-methionine biosynthesis I: 2, 0
- Benzoate degradation: 1, 2
- S-adenosyl-L-methionine cycle I: 1, 1
- (aminomethyl)phosphonate degradation: 1, 1
- L-lysine biosynthesis I: 1, 1
- citrate lyase activation: 1, 1
- superoxide radicals degradation: 1, 1
- rubber biosynthesis: 1, 1
- Butanoate metabolism: 1, 1
- glycerol degradation V: 1, 2
- ophiobolin F biosynthesis: 1, 1
- phenylmercury acetate degradation: 1, 1
- aerobic respiration I (cytochrome c): 1, 2
- beta-Alanine metabolism: 1, 1
- 9-decynoate biosynthesis: 1, 1
- muropeptide degradation: 1, 1
- sedoheptulose bisphosphate bypass: 1, 3
- thiamine diphosphate biosynthesis I (E. coli): 1, 1
- base-degraded thiamine salvage: 1, 1
- reductive acetyl coenzyme A pathway I (homoacetogenic bacteria): 1, 1
- methylerythritol phosphate pathway I: 1, 1
- glycogen degradation I: 1, 2
- Tryptophan metabolism: 1, 0
- L-lysine degradation VII: 1, 0
- poly(ribitol phosphate) wall teichoic acid biosynthesis I (B. subtilis): 1, 0
- enterobacterial common antigen biosynthesis: 1, 0
- trehalose biosynthesis I: 1, 0
- pyridoxal 5'-phosphate biosynthesis II: 1, 0
- L-histidine degradation V: 1, 0
- L-cysteine degradation II: 1, 0

Biomass reaction biomass: 0.00719528 Siroheme + 0.0251172 Phosphatidylglycerol dioctadecanoyl + 0.00309563 Stearoyllipoteichoic acid (n=24), linked, unsubstituted + 0.00719528 Sulfate + 0.00309563 Stearoyllipoteichoic acid (n=24), linked, glucose substituted + 0.0251172 phosphatidylethanolamine dioctadecanoyl + 0.00719528 Heme + 0.0251172 Stearoylcardiolipin (B. subtilis) + 0.00309563 Stearoyllipoteichoic acid (n=24), linked, N-acetyl-D-glucosamine + 0.00309563 tcam + 0.00719528 Ca2+ + 0.00309563 Stearoyllipoteichoic acid (n=24), linked, D-alanine substituted + 0.00719528 Cl- + 0.00719528 2-Demethylmenaquinone 8 + 0.0116907 dGTP + 0.00719528 S-Adenosyl-L-methionine + 0.409331 Glycine + 0.176189 L-Phenylalanine + RNA transcription + Protein biosynthesis + 0.161028 L-Proline + 0.00719528 Calomide + 0.00719528 Mn2+ + 0.00719528 Tetrahydrofolate + 0.00719528 FAD + 0.0544956 L-Tryptophan + 0.0151845 TTP + 0.0424026 GTP + 0.00309563 glycerol teichoic acid (n=45), linked, unsubstituted + 0.11104 L-Tyrosine + 0.186842 L-Threonine + 0.267561 L-Alanine + 0.0261242 CTP + 0.261005 L-Glutamine + 41.2914 ATP + 0.00719528 NADP + 0.056954 L-Cysteine + 0.00719528 Fe2+ + 0.00719528 BIOT + 0.193398 L-Arginine + 0.00719528 Putrescine + 0.34746 L-Leucine + 0.00719528 UDP-N-acetylglucosamine + 0.00719528 CoA + 0.00719528 ACP + 0.00719528 Spermidine + 0.148326 L-Aspartate + 0.00719528 TPP + 0.00309563 glycerol teichoic acid (n=45), linked, D-ala substituted + 0.00719528 Mg + 0.00309563 Bactoprenyl diphosphate + 0.00719528 NAD + DNA replication + 0.261005 L-Glutamate + 0.00309563 Peptidoglycan polymer (n subunits) + 0.0151845 dATP + 0.00719528 FMN + 0.00719528 K+ + 0.216753 L-Serine + 0.00719528 GSH + 0.00719528 Zn2+ + 0.00719528 Menaquinone 8 + 0.307716 L-Valine + 0.148326 L-Asparagine + 41.257 H+ + 0.0819482 L-Histidine + 0.113498 L-Methionine + 0.0116907 dCTP + 0.00719528 Riboflavin + 0.270429 L-Isoleucine + 0.0282247 UTP + 0.00719528 5-Methyltetrahydrofolate + 0.00719528 fe3 + 0.323695 L-Lysine + 0.00719528 10-Formyltetrahydrofolate + 0.00309563 glycerol teichoic acid (n=45), linked, glucose substituted + 0.00719528 Ubiquinone-8 + 0.00719528 Co2+ + 0.00719528 Cu2+ + 0.00719528 Pyridoxal phosphate => Biomass + 0.00719528 Cobinamide + 41.2498 Phosphate + 0.00719528 apo-ACP + 0.00719528 Dimethylbenzimidazole + 41.257 ADP + 0.0123825 Peptidoglycan polymer (n-1 subunits) + 45.354 H2O + 0.184897 PPi